One subsystem of m9-EX_glc__D_e:10.0-EX_glu__L_e:8.33Context_Model (extrevaro/e-merlin), a genome-scale metabolic model of Escherichia coli str. K-12 substr. MG1655: 106 reactions and 41 genes.
The model file names no subsystems; reactions are grouped by the subsystem or pathway that their identifiers have in BiGG, VMH, KEGG or MetaCyc, so a group may be only a fragment of its pathway.

reaction | equation | compartment | EC | gene rule | PMID
3-oxoacyl-[acyl-carrier-protein] reductase (n-C18:1) | 3-oxo-cis-vacc-11-enoyl-[acyl-carrier protein] + H+ + NADPH => (R)-3-hydroxy-cis-vacc-11-enoyl-[acyl-carrier protein] + NADP+ | cytosol | 1.1.1.100 | fabG | -
3-oxoacyl-[acyl-carrier-protein] reductase (n-C4:0) | Acetoacetyl-ACP + H+ + NADPH <=> (3R)-3-Hydroxyacyl-[acyl-carrier protein] + NADP+ | cytosol | 1.1.1.100 | fabG | -
3-oxoacyl-[acyl-carrier-protein] synthase (n-C12:1) | Cis-dec-3-enoyl-[acyl-carrier protein] (n-C10:1) + Malonyl-[acyl-carrier protein] + H+ => Acyl carrier protein + 3-oxo-cis-dodec-5-enoyl-[acyl-carrier protein] + CO2 | cytosol | 2.3.1.41 | fabB | -
3-oxoacyl-[acyl-carrier-protein] reductase (n-C12:1) | 3-oxo-cis-dodec-5-enoyl-[acyl-carrier protein] + H+ + NADPH => (R)-3-hydroxy-cis-dodec-5-enoyl-[acyl-carrier protein] + NADP+ | cytosol | 1.1.1.100 | fabG | -
Acyl-[acyl-carrier-protein] synthetase (n-C14:0) | Acyl carrier protein + ATP C10H12N5O13P3 + Tetradecanoate (n-C14:0) => AMP C10H12N5O7P + Myristoyl-ACP (n-C14:0ACP) + Diphosphate | cytosol | 6.2.1.20 | acpP and aas | -
3-oxoacyl-[acyl-carrier-protein] synthase (n-C16:0) | Malonyl-[acyl-carrier protein] + H+ + Myristoyl-ACP (n-C14:0ACP) => Acyl carrier protein + 3-Oxohexadecanoyl-[acyl-carrier protein] + CO2 | cytosol | 2.3.1.86 | fabF or fabB | -
3-oxoacyl-[acyl-carrier-protein] reductase (n-C16:0) | 3-Oxohexadecanoyl-[acyl-carrier protein] + H+ + NADPH <=> R-3-hydroxypalmitoyl-[acyl-carrier protein] + NADP+ | cytosol | 1.1.1.100, 2.3.1.-, 2.3.1.85 | fabG | -
Acyl-[acyl-carrier-protein] synthetase  (n-C16:0) | Acyl carrier protein + ATP C10H12N5O13P3 + Hexadecanoate (n-C16:0) => AMP C10H12N5O7P + Palmitoyl-ACP (n-C16:0ACP) + Diphosphate | cytosol | 6.2.1.20 | acpP and aas | -
3-oxoacyl-[acyl-carrier-protein] synthase (n-C18:0) | Malonyl-[acyl-carrier protein] + H+ + Palmitoyl-ACP (n-C16:0ACP) => Acyl carrier protein + 3-Oxooctadecanoyl-[acyl-carrier protein] + CO2 | cytosol | 2.3.1.41 | fabF or fabB | -
3-oxoacyl-[acyl-carrier-protein] reductase (n-C18:0) | 3-Oxooctadecanoyl-[acyl-carrier protein] + H+ + NADPH <=> (R)-3-Hydroxyoctadecanoyl-[acyl-carrier protein] + NADP+ | cytosol | 1.1.1.100 | fabG | -
Acyl-[acyl-carrier-protein] synthetase  (n-C16:1) | Acyl carrier protein + ATP C10H12N5O13P3 + Hexadecenoate (n-C16:1) => AMP C10H12N5O7P + Cis-hexadec-9-enoyl-[acyl-carrier protein] (n-C16:1) + Diphosphate | cytosol | - | acpP and aas | -
Fatty-acyl-ACP hydrolase | H2O + Cis-hexadec-9-enoyl-[acyl-carrier protein] (n-C16:1) => Acyl carrier protein + H+ + Hexadecenoate (n-C16:1) | cytosol | 3.1.2.14 | acpH | -
Acyl-[acyl-carrier-protein] synthetase  (n-C18:1) | Acyl carrier protein + ATP C10H12N5O13P3 + Octadecenoate (n-C18:1) => AMP C10H12N5O7P + Cis-octadec-11-enoyl-[acyl-carrier protein] (n-C18:1) + Diphosphate | cytosol | - | acpP and aas | -
Acyl-[acyl-carrier-protein] synthetase  (n-C12:0) | Acyl carrier protein + ATP C10H12N5O13P3 + Dodecanoate (n-C12:0) => AMP C10H12N5O7P + Dodecanoyl-ACP (n-C12:0ACP) + Diphosphate | cytosol | 6.2.1. | acpP and aas | -
3-oxoacyl-[acyl-carrier-protein] synthase (n-C14:0) | Dodecanoyl-ACP (n-C12:0ACP) + Malonyl-[acyl-carrier protein] + H+ => Acyl carrier protein + 3-Oxotetradecanoyl-[acyl-carrier protein] + CO2 | cytosol | 2.3.1.86 | fabF or fabB | -
3-oxoacyl-[acyl-carrier-protein] reductase (n-C14:0) | 3-Oxotetradecanoyl-[acyl-carrier protein] + H+ + NADPH <=> (R)-3-Hydroxytetradecanoyl-[acyl-carrier protein] + NADP+ | cytosol | 1.1.1.100, 2.3.1.-, 2.3.1.85 | fabG | -
Fatty-acyl-ACP hydrolase | Dodecanoyl-ACP (n-C12:0ACP) + H2O => Acyl carrier protein + Dodecanoate (n-C12:0) + H+ | cytosol | 3.1.2.21 | acpH | -
Fatty-acyl-ACP hydrolase | H2O + Palmitoyl-ACP (n-C16:0ACP) => Acyl carrier protein + H+ + Hexadecanoate (n-C16:0) | cytosol | 3.1.2.14 | acpH | -
Fatty-acyl-ACP hydrolase | H2O + Myristoyl-ACP (n-C14:0ACP) => Acyl carrier protein + H+ + Tetradecanoate (n-C14:0) | cytosol | 3.1.2.14 | acpH | -
D-alanine-D-alanine ligase (reversible) | 2 D-Alanine + ATP C10H12N5O13P3 <=> ADP C10H12N5O10P2 + D-Alanyl-D-alanine + H+ + Phosphate | cytosol | 6.3.2.4 | ddlB or ddlA | -
UDP-N-acetylmuramoyl-L-alanyl-D-glutamyl-meso-2,6-diaminopimeloyl-D-alanyl-D-alanine synthetase | D-Alanyl-D-alanine + ATP C10H12N5O13P3 + UDP-N-acetylmuramoyl-L-alanyl-D-gamma-glutamyl-meso-2,6-diaminopimelate => ADP C10H12N5O10P2 + H+ + Phosphate + UDP-N-acetylmuramoyl-L-alanyl-D-glutamyl-meso-2,6-diaminopimeloyl-D-alanyl-D-alanine | cytosol | 6.3.2.10 | murF | -
Phospho-N-acetylmuramoyl-pentapeptide-transferase (meso-2,6-diaminopimelate) | Undecaprenyl phosphate + UDP-N-acetylmuramoyl-L-alanyl-D-glutamyl-meso-2,6-diaminopimeloyl-D-alanyl-D-alanine => Undecaprenyl-diphospho-N-acetylmuramoyl-L-alanyl-D-glutamyl-meso-2,6-diaminopimeloyl-D-alanyl-D-alanine + UMP C9H11N2O9P | cytosol | 2.7.8.13 | mraY | -
UDP-N-acetylglucosamine-N-acetylmuramyl-(pentapeptide)pyrophosphoryl-undecaprenol N-acetylglucosamine transferase | UDP-N-acetyl-D-glucosamine + Undecaprenyl-diphospho-N-acetylmuramoyl-L-alanyl-D-glutamyl-meso-2,6-diaminopimeloyl-D-alanyl-D-alanine => H+ + Undecaprenyl-diphospho-N-acetylmuramoyl-(N-acetylglucosamine)-L-ala-D-glu-meso-2,6-diaminopimeloyl-D-ala-D-ala + UDP C9H11N2O12P2 | cytosol | 2.4.1.227 | murG | -
Enoyl-[acyl-carrier-protein] reductase (NADH) (n-C10:0) | H+ + NADH + Trans-Dec-2-enoyl-[acyl-carrier protein] => Decanoyl-ACP (n-C10:0ACP) + NAD+ | cytosol | 2.3.1.- | fabI | -
3-oxoacyl-[acyl-carrier-protein] synthase (n-C12:0) | Decanoyl-ACP (n-C10:0ACP) + Malonyl-[acyl-carrier protein] + H+ => Acyl carrier protein + 3-Oxododecanoyl-[acyl-carrier protein] + CO2 | cytosol | 2.3.1.86 | fabF or fabB | -
3-oxoacyl-[acyl-carrier-protein] reductase (n-C12:0) | 3-Oxododecanoyl-[acyl-carrier protein] + H+ + NADPH <=> (R)-3-Hydroxydodecanoyl-[acyl-carrier protein] + NADP+ | cytosol | 1.1.1.100, 2.3.1.-, 2.3.1.85 | fabG | -
Fatty-acyl-ACP hydrolase | Decanoyl-ACP (n-C10:0ACP) + H2O => Acyl carrier protein + Decanoate (n-C10:0) + H+ | cytosol | 3.1.2.21 | acpH | -
Enoyl-[acyl-carrier-protein] reductase (NADPH) (n-C10:0) | H+ + NADPH + Trans-Dec-2-enoyl-[acyl-carrier protein] => Decanoyl-ACP (n-C10:0ACP) + NADP+ | cytosol | 2.3.1.86 | fabI | -
Enoyl-[acyl-carrier-protein] reductase (NADH) (n-C12:0) | H+ + NADH + Trans-Dodec-2-enoyl-[acyl-carrier protein] => Dodecanoyl-ACP (n-C12:0ACP) + NAD+ | cytosol | 2.3.1.- | fabI | -
Enoyl-[acyl-carrier-protein] reductase (NADPH) (n-C12:0) | H+ + NADPH + Trans-Dodec-2-enoyl-[acyl-carrier protein] => Dodecanoyl-ACP (n-C12:0ACP) + NADP+ | cytosol | 2.3.1.86 | fabI | -
Enoyl-[acyl-carrier-protein] reductase (NADH) (n-C12:1) | H+ + NADH + Trans-3-cis-5-dodecenoyl-[acyl-carrier protein] => Cis-dodec-5-enoyl-[acyl-carrier protein] (n-C12:1) + NAD+ | cytosol | 1.3.1.9 | fabI | -
3-oxoacyl-[acyl-carrier-protein] synthase (n-C14:1) | Cis-dodec-5-enoyl-[acyl-carrier protein] (n-C12:1) + Malonyl-[acyl-carrier protein] + H+ => Acyl carrier protein + 3-oxo-cis-myristol-7-eoyl-[acyl-carrier protein] + CO2 | cytosol | 2.3.1.41 | fabB | -
3-oxoacyl-[acyl-carrier-protein] reductase (n-C14:1) | 3-oxo-cis-myristol-7-eoyl-[acyl-carrier protein] + H+ + NADPH => (R)-3-hydroxy-cis-myristol-7-eoyl-[acyl-carrier protein] + NADP+ | cytosol | 1.1.1.100 | fabG | -
Enoyl-[acyl-carrier-protein] reductase (NADPH) (n-C12:1) | H+ + NADPH + Trans-3-cis-5-dodecenoyl-[acyl-carrier protein] => Cis-dodec-5-enoyl-[acyl-carrier protein] (n-C12:1) + NADP+ | cytosol | 1.3.1.10 | fabI | -
Enoyl-[acyl-carrier-protein] reductase (NADH) (n-C14:0) | H+ + NADH + Trans-Tetradec-2-enoyl-[acyl-carrier protein] => Myristoyl-ACP (n-C14:0ACP) + NAD+ | cytosol | 2.3.1.- | fabI | -
Enoyl-[acyl-carrier-protein] reductase (NADPH) (n-C14:0) | H+ + NADPH + Trans-Tetradec-2-enoyl-[acyl-carrier protein] => Myristoyl-ACP (n-C14:0ACP) + NADP+ | cytosol | 2.3.1.86 | fabI | -
Enoyl-[acyl-carrier-protein] reductase (NADH) (n-C14:1) | H+ + NADH + Trans-3-cis-7-myristoleoyl-[acyl-carrier protein] => NAD+ + Cis-tetradec-7-enoyl-[acyl-carrier protein] (n-C14:1) | cytosol | 1.3.1.9 | fabI | -
3-oxoacyl-[acyl-carrier-protein] synthase (n-C16:1) | Malonyl-[acyl-carrier protein] + H+ + Cis-tetradec-7-enoyl-[acyl-carrier protein] (n-C14:1) => Acyl carrier protein + 3-oxo-cis-palm-9-eoyl-[acyl-carrier protein] + CO2 | cytosol | 2.3.1.41 | fabB | -
3-oxoacyl-[acyl-carrier-protein] reductase (n-C16:1) | 3-oxo-cis-palm-9-eoyl-[acyl-carrier protein] + H+ + NADPH => (R)-3-hydroxy-cis-palm-9-eoyl-[acyl-carrier protein] + NADP+ | cytosol | 1.1.1.100 | fabG | -
Fatty-acyl-ACP hydrolase | H2O + Cis-tetradec-7-enoyl-[acyl-carrier protein] (n-C14:1) => Acyl carrier protein + H+ + Tetradecenoate (n-C14:1) | cytosol | 3.1.2.14 | acpH | -
Enoyl-[acyl-carrier-protein] reductase (NADPH) (n-C14:1) | H+ + NADPH + Trans-3-cis-7-myristoleoyl-[acyl-carrier protein] => NADP+ + Cis-tetradec-7-enoyl-[acyl-carrier protein] (n-C14:1) | cytosol | 1.3.1.10 | fabI | -
Enoyl-[acyl-carrier-protein] reductase (NADH) (n-C16:0) | H+ + NADH + Trans-Hexadec-2-enoyl-[acyl-carrier protein] => Palmitoyl-ACP (n-C16:0ACP) + NAD+ | cytosol | 1.3.1.9 | fabI | -
Enoyl-[acyl-carrier-protein] reductase (NADPH) (n-C16:0) | H+ + NADPH + Trans-Hexadec-2-enoyl-[acyl-carrier protein] => Palmitoyl-ACP (n-C16:0ACP) + NADP+ | cytosol | 1.3.1.10 | fabI | -
Enoyl-[acyl-carrier-protein] reductase (NADH) (n-C16:1) | H+ + NADH + Trans-3-cis-9-palmitoleoyl-[acyl-carrier protein] => Cis-hexadec-9-enoyl-[acyl-carrier protein] (n-C16:1) + NAD+ | cytosol | 1.3.1.9 | fabI | -
Enoyl-[acyl-carrier-protein] reductase (NADPH) (n-C16:1) | H+ + NADPH + Trans-3-cis-9-palmitoleoyl-[acyl-carrier protein] => Cis-hexadec-9-enoyl-[acyl-carrier protein] (n-C16:1) + NADP+ | cytosol | 1.3.1.10 | fabI | -
Enoyl-[acyl-carrier-protein] reductase (NADH) (n-C18:0) | H+ + NADH + Trans-octadec-2-enoyl-[acyl-carrier protein] => NAD+ + Octadecanoyl-ACP (n-C18:0ACP) | cytosol | 1.3.1.9 | fabI | -
Enoyl-[acyl-carrier-protein] reductase (NADPH) (n-C18:0) | H+ + NADPH + Trans-octadec-2-enoyl-[acyl-carrier protein] => NADP+ + Octadecanoyl-ACP (n-C18:0ACP) | cytosol | 1.3.1.10 | fabI | -
Enoyl-[acyl-carrier-protein] reductase (NADH) (n-C18:1) | H+ + NADH + Trans-3-cis-11-vacceoyl-[acyl-carrier protein] => Cis-octadec-11-enoyl-[acyl-carrier protein] (n-C18:1) + NAD+ | cytosol | 1.3.1.9 | fabI | -
Enoyl-[acyl-carrier-protein] reductase (NADPH) (n-C18:1) | H+ + NADPH + Trans-3-cis-11-vacceoyl-[acyl-carrier protein] => Cis-octadec-11-enoyl-[acyl-carrier protein] (n-C18:1) + NADP+ | cytosol | 1.3.1.10 | fabI | -
Enoyl-[acyl-carrier-protein] reductase (NADH) (n-C4:0) | But-2-enoyl-[acyl-carrier protein] + H+ + NADH => Butyryl-ACP (n-C4:0ACP) + NAD+ | cytosol | 2.3.1.- | fabI | -
3-oxoacyl-[acyl-carrier-protein] synthase (n-C6:0) | Butyryl-ACP (n-C4:0ACP) + Malonyl-[acyl-carrier protein] + H+ => Acyl carrier protein + 3-Oxohexanoyl-[acyl-carrier protein] + CO2 | cytosol | 2.3.1.86 | fabF or fabB | -
3-oxoacyl-[acyl-carrier-protein] reductase (n-C6:0) | 3-Oxohexanoyl-[acyl-carrier protein] + H+ + NADPH <=> (R)-3-Hydroxyhexanoyl-[acyl-carrier protein] + NADP+ | cytosol | 1.1.1.100, 2.3.1.-, 2.3.1.85 | fabG | -
Enoyl-[acyl-carrier-protein] reductase (NADPH) (n-C4:0) | But-2-enoyl-[acyl-carrier protein] + H+ + NADPH => Butyryl-ACP (n-C4:0ACP) + NADP+ | cytosol | 2.3.1.86 | fabI | -
Enoyl-[acyl-carrier-protein] reductase (NADH) (n-C6:0) | H+ + NADH + Trans-Hex-2-enoyl-[acyl-carrier protein] => Hexanoyl-ACP (n-C6:0ACP) + NAD+ | cytosol | 2.3.1.- | fabI | -
3-oxoacyl-[acyl-carrier-protein] synthase (n-C8:0) | Malonyl-[acyl-carrier protein] + H+ + Hexanoyl-ACP (n-C6:0ACP) => Acyl carrier protein + 3-Oxooctanoyl-[acyl-carrier protein] + CO2 | cytosol | 2.3.1.86 | fabF or fabB | -
3-oxoacyl-[acyl-carrier-protein] reductase (n-C8:0) | 3-Oxooctanoyl-[acyl-carrier protein] + H+ + NADPH <=> (R)-3-Hydroxyoctanoyl-[acyl-carrier protein] + NADP+ | cytosol | 1.1.1.100, 2.3.1.-, 2.3.1.85 | fabG | -
Enoyl-[acyl-carrier-protein] reductase (NADPH) (n-C6:0) | H+ + NADPH + Trans-Hex-2-enoyl-[acyl-carrier protein] => Hexanoyl-ACP (n-C6:0ACP) + NADP+ | cytosol | 2.3.1.86 | fabI | -
Enoyl-[acyl-carrier-protein] reductase (NADH) (n-C8:0) | H+ + NADH + Trans-Oct-2-enoyl-[acyl-carrier protein] => NAD+ + Octanoyl-ACP (n-C8:0ACP) | cytosol | 2.3.1.- | fabI | -
3-oxoacyl-[acyl-carrier-protein] synthase (n-C10:0) | Malonyl-[acyl-carrier protein] + H+ + Octanoyl-ACP (n-C8:0ACP) => Acyl carrier protein + 3-Oxodecanoyl-[acyl-carrier protein] + CO2 | cytosol | 2.3.1.86 | fabF or fabB | -
3-oxoacyl-[acyl-carrier-protein] reductase (n-C10:0) | 3-Oxodecanoyl-[acyl-carrier protein] + H+ + NADPH <=> (R)-3-Hydroxydecanoyl-[acyl-carrier protein] + NADP+ | cytosol | 1.1.1.100, 2.3.1.-, 2.3.1.85 | fabG | -
Fatty-acyl-ACP hydrolase | H2O + Octanoyl-ACP (n-C8:0ACP) => Acyl carrier protein + Octanoate (n-C8:0) + H+ | cytosol | 3.1.2.21 | acpH | -
Enoyl-[acyl-carrier-protein] reductase (NADPH) (n-C8:0) | H+ + NADPH + Trans-Oct-2-enoyl-[acyl-carrier protein] => NADP+ + Octanoyl-ACP (n-C8:0ACP) | cytosol | 2.3.1.86 | fabI | -
Glucosamine-1-phosphate N-acetyltransferase | Acetyl-CoA + D-Glucosamine 1-phosphate => N-Acetyl-D-glucosamine 1-phosphate + CoA + H+ | cytosol | 2.3.1.157, 2.3.1.4 | glmU | -
UDP-N-acetylglucosamine diphosphorylase | N-Acetyl-D-glucosamine 1-phosphate + H+ + UTP C9H11N2O15P3 => Diphosphate + UDP-N-acetyl-D-glucosamine | cytosol | 2.7.7.23 | glmU | -
UDP-N-acetylglucosamine:undecaprenylphosphate N-acetylglucosamine -1-phosphate transferase | UDP-N-acetyl-D-glucosamine + Undecaprenyl phosphate => UMP C9H11N2O9P + Undecaprenyl diphospho N-acetyl-glucosamine | cytosol | - | wecA | -
UDP-N-acetyl-D-mannosaminuronic acid transferase | UDP-N-acetyl-D-mannosaminouronate + Undecaprenyl diphospho N-acetyl-glucosamine => H+ + UDP C9H11N2O12P2 + Undecaprenyl-diphospho-N-acetylglucosamine-N-acetylmannosaminuronate | cytosol | 2.4.1.180 | rffM | -
DTDP-N-4-acetamido-4,6-dideoxy-D-galactose transferase | DTDP-4-acetamido-4,6-dideoxy-D-galactose + Undecaprenyl-diphospho-N-acetylglucosamine-N-acetylmannosaminuronate => DTDP C10H13N2O11P2 + H+ + Undecaprenyl-diphospho N-acetylglucosamine-N-acetylmannosaminuronate-N-acetamido-4,6-dideoxy-D-galactose | cytosol | 2.4.1.325 | wecF | -
UDP-N-acetylglucosamine 2-epimerase | UDP-N-acetyl-D-glucosamine <=> UDP-N-acetyl-D-mannosamine | cytosol | 5.1.3.14 | wecB | -
UDP-N-acetyl-D-mannosamine oxidoreductase | H2O + 2 NAD+ + UDP-N-acetyl-D-mannosamine => 3 H+ + 2 NADH + UDP-N-acetyl-D-mannosaminouronate | cytosol | 1.1.1.336 | wecC | -
UDP-N-acetylglucosamine 1-carboxyvinyltransferase | Phosphoenolpyruvate + UDP-N-acetyl-D-glucosamine => Phosphate + UDP-N-acetyl-3-O-(1-carboxyvinyl)-D-glucosamine | cytosol | 2.5.1.7 | murA | -
UDP-N-acetylenolpyruvoylglucosamine reductase | H+ + NADPH + UDP-N-acetyl-3-O-(1-carboxyvinyl)-D-glucosamine => NADP+ + UDP-N-acetylmuramate | cytosol | 1.3.1.98 | murB | -
UDP-N-acetylmuramoyl-L-alanine synthetase | L-Alanine + ATP C10H12N5O13P3 + UDP-N-acetylmuramate => ADP C10H12N5O10P2 + H+ + Phosphate + UDP-N-acetylmuramoyl-L-alanine | cytosol | 6.3.2.8 | murC | -
UDP-N-acetylmuramoyl-L-alanyl-D-glutamate synthetase | ATP C10H12N5O13P3 + D-Glutamate + UDP-N-acetylmuramoyl-L-alanine => ADP C10H12N5O10P2 + H+ + Phosphate + UDP-N-acetylmuramoyl-L-alanyl-D-glutamate | cytosol | 6.3.2.9 | murD | -
UDP-N-acetylmuramoyl-L-alanyl-D-glutamyl-meso-2,6-diaminopimelate synthetase | Meso-2,6-Diaminoheptanedioate + ATP C10H12N5O13P3 + UDP-N-acetylmuramoyl-L-alanyl-D-glutamate => ADP C10H12N5O10P2 + H+ + Phosphate + UDP-N-acetylmuramoyl-L-alanyl-D-gamma-glutamyl-meso-2,6-diaminopimelate | cytosol | 6.3.2.13 | murE | -
Fatty-acid-CoA ligase (decanoate transport via vectoral Co-A coupling) | ATP C10H12N5O13P3 [cytosol] + CoA [cytosol] + Decanoate (n-C10:0) [periplasm] + H+ [periplasm] => AMP C10H12N5O7P [cytosol] + Decanoyl-CoA (n-C10:0CoA) [cytosol] + H+ [cytosol] + Diphosphate [cytosol] | several | - | fadK or fadD | -
Fatty-acid-CoA thioesterase (decanoate) | Decanoyl-CoA (n-C10:0CoA) + H2O => Decanoate (n-C10:0) + CoA + H+ | cytosol | 3.1.2.2 | tesB | -
Fatty-acid-CoA ligase (dodecanoate transport via vectoral Co-A coupling) | ATP C10H12N5O13P3 [cytosol] + CoA [cytosol] + Dodecanoate (n-C12:0) [periplasm] + H+ [periplasm] => AMP C10H12N5O7P [cytosol] + Dodecanoyl-CoA (n-C12:0CoA) [cytosol] + H+ [cytosol] + Diphosphate [cytosol] | several | - | fadK or fadD | -
Fatty-acid-CoA thioesterase (dodecanoate) | Dodecanoyl-CoA (n-C12:0CoA) + H2O => Dodecanoate (n-C12:0) + CoA + H+ | cytosol | 3.1.2.2 | tesB | -
Fatty-acid-CoA ligase (tetradecanoate transport via vectoral Co-A coupling) | ATP C10H12N5O13P3 [cytosol] + CoA [cytosol] + H+ [periplasm] + Tetradecanoate (n-C14:0) [periplasm] => AMP C10H12N5O7P [cytosol] + H+ [cytosol] + Diphosphate [cytosol] + Tetradecanoyl-CoA (n-C14:0CoA) [cytosol] | several | - | fadK or fadD | -
Fatty-acid-CoA thioesterase (tetradecanoate) | H2O + Tetradecanoyl-CoA (n-C14:0CoA) => CoA + H+ + Tetradecanoate (n-C14:0) | cytosol | 3.1.2.2 | tesB | -
Glucose-1-phosphate thymidylyltransferase | D-Glucose 1-phosphate + DTTP C10H13N2O14P3 + H+ => DTDPglucose + Diphosphate | cytosol | 2.7.7.24 | rfbA or rffH | -
DTDPglucose 4,6-dehydratase | DTDPglucose => DTDP-4-dehydro-6-deoxy-D-glucose + H2O | cytosol | 4.2.1.46 | rfbB or rffG | -
DTDP-4-dehydrorhamnose 3,5-epimerase | DTDP-4-dehydro-6-deoxy-D-glucose => DTDP-4-dehydro-6-deoxy-L-mannose | cytosol | 5.1.3.13 | rfbC | -
DTDP-4-dehydrorhamnose reductase | DTDP-4-dehydro-6-deoxy-L-mannose + H+ + NADPH => DTDP-L-rhamnose + NADP+ | cytosol | 1.1.1.133 | rfbD | -
Fatty-acid-CoA ligase (tetradecenoate transport via vectoral Co-A coupling) | ATP C10H12N5O13P3 [cytosol] + CoA [cytosol] + H+ [periplasm] + Tetradecenoate (n-C14:1) [periplasm] => AMP C10H12N5O7P [cytosol] + H+ [cytosol] + Diphosphate [cytosol] + Tetradecenoyl-CoA (n-C14:1CoA) [cytosol] | several | - | fadK or fadD | -
Fatty-acid-CoA thioesterase (tetradecenoate) | H2O + Tetradecenoyl-CoA (n-C14:1CoA) => CoA + H+ + Tetradecenoate (n-C14:1) | cytosol | - | tesB | -
Fatty-acid-CoA ligase (hexadecanoate transport via vectoral Co-A coupling) | ATP C10H12N5O13P3 [cytosol] + CoA [cytosol] + H+ [periplasm] + Hexadecanoate (n-C16:0) [periplasm] => AMP C10H12N5O7P [cytosol] + H+ [cytosol] + Palmitoyl-CoA (n-C16:0CoA) [cytosol] + Diphosphate [cytosol] | several | - | fadK or fadD | -
Fatty-acid-CoA thioesterase (hexadecanoate) | H2O + Palmitoyl-CoA (n-C16:0CoA) => CoA + H+ + Hexadecanoate (n-C16:0) | cytosol | 3.1.2.2, 3.1.2.22 | tesB | -
Fatty-acid-CoA ligase (hexadecenoate transport via vectoral Co-A coupling) | ATP C10H12N5O13P3 [cytosol] + CoA [cytosol] + H+ [periplasm] + Hexadecenoate (n-C16:1) [periplasm] => AMP C10H12N5O7P [cytosol] + H+ [cytosol] + Hexadecenoyl-CoA (n-C16:1CoA) [cytosol] + Diphosphate [cytosol] | several | - | fadK or fadD | -
Fatty-acid-CoA thioesterase (hexadecenoate) | H2O + Hexadecenoyl-CoA (n-C16:1CoA) => CoA + H+ + Hexadecenoate (n-C16:1) | cytosol | - | tesB | -
Fatty-acid-CoA ligase (octadecanoate transport via vectoral Co-A coupling) | ATP C10H12N5O13P3 [cytosol] + CoA [cytosol] + H+ [periplasm] + Octadecanoate (n-C18:0) [periplasm] => AMP C10H12N5O7P [cytosol] + H+ [cytosol] + Diphosphate [cytosol] + Stearoyl-CoA (n-C18:0CoA) [cytosol] | several | - | fadK or fadD | -
Fatty-acid-CoA thioesterase (octadecanoate) | H2O + Stearoyl-CoA (n-C18:0CoA) => CoA + H+ + Octadecanoate (n-C18:0) | cytosol | 3.1.2.2 | tesB | -
Fatty-acid-CoA ligase (octadecenoate transport via vectoral Co-A coupling) | ATP C10H12N5O13P3 [cytosol] + CoA [cytosol] + H+ [periplasm] + Octadecenoate (n-C18:1) [periplasm] => AMP C10H12N5O7P [cytosol] + Octadecenoyl-CoA (n-C18:1CoA) [cytosol] + H+ [cytosol] + Diphosphate [cytosol] | several | - | fadK or fadD | -
Fatty-acid-CoA thioesterase (octadecenoate) | Octadecenoyl-CoA (n-C18:1CoA) + H2O => CoA + Octadecenoate (n-C18:1) + H+ | cytosol | - | tesB | -
Fatty-acid-CoA ligase (hexanoate transport via vectoral Co-A coupling) | ATP C10H12N5O13P3 [cytosol] + CoA [cytosol] + H+ [periplasm] + Hexanoate (n-C6:0) [periplasm] => AMP C10H12N5O7P [cytosol] + H+ [cytosol] + Hexanoyl-CoA (n-C6:0CoA) [cytosol] + Diphosphate [cytosol] | several | - | fadK or fadD | -
Fatty-acid-CoA thioesterase (hexanoate) | H2O + Hexanoyl-CoA (n-C6:0CoA) => CoA + H+ + Hexanoate (n-C6:0) | cytosol | - | tesB | -
Fatty-acid-CoA ligase (octanoate transport via vectoral Co-A coupling) | ATP C10H12N5O13P3 [cytosol] + CoA [cytosol] + H+ [periplasm] + Octanoate (n-C8:0) [periplasm] => AMP C10H12N5O7P [cytosol] + H+ [cytosol] + Octanoyl-CoA (n-C8:0CoA) [cytosol] + Diphosphate [cytosol] | several | - | fadK or fadD | -
Fatty-acid-CoA thioesterase (octanoate) | H2O + Octanoyl-CoA (n-C8:0CoA) => CoA + Octanoate (n-C8:0) + H+ | cytosol | - | tesB | -
UTP-glucose-1-phosphate uridylyltransferase (irreversible) | D-Glucose 1-phosphate + H+ + UTP C9H11N2O15P3 => Diphosphate + UDPglucose | cytosol | 2.7.7.64, 2.7.7.9 | galU | -
UDPglucose 6-dehydrogenase | H2O + 2 NAD+ + UDPglucose => 3 H+ + 2 NADH + UDP-D-glucuronate | cytosol | 1.1.1.22 | ugd | -
Glutamate racemase | D-Glutamate <=> L-Glutamate | cytosol | 5.1.1.3 | murI | -
Glutamine-fructose-6-phosphate transaminase | D-Fructose 6-phosphate + L-Glutamine => D-Glucosamine 6-phosphate + L-Glutamate | cytosol | 2.6.1.16 | glmS | -
Phosphoglucosamine mutase | D-Glucosamine 1-phosphate <=> D-Glucosamine 6-phosphate | cytosol | 5.4.2.10 | glmM | -
DTDP-4-amino-4,6-dideoxy-D-glucose acetyltransferase | Acetyl-CoA + DTDP-4-amino-4,6-dideoxy-D-galactose => CoA + DTDP-4-acetamido-4,6-dideoxy-D-galactose + H+ | cytosol | 2.3.1.210 | rffC | -
Undecaprenyl-diphosphatase | H2O + Undecaprenyl diphosphate => H+ + Phosphate + Undecaprenyl phosphate | cytosol | - | ybjG or pgpB or bacA | -
Undecaprenyl-diphosphatase (periplasm) | H2O + Undecaprenyl diphosphate => H+ + Phosphate + Undecaprenyl phosphate | periplasm | - | ybjG or pgpB or bacA | -

Subsystem: Cell Envelope Biosynthesis